xyloglucan degradation II (exoglucanase) in an organism or community that the file does not name
Subsystem of L_lactis_NZ9000 (DriesClose/Validation-PaRMMoSaHN), a genome-scale metabolic model of an organism or community that the file does not name. It holds 16 reactions and 6 genes.

reaction | equation | compartment | EC | gene rule | PMID
rxn01228_c0: glycosyl hydrolase family 35 protein | H2O + Lactose-6-phosphate => Phosphate + LACT | cytosol | 3.2.1.23 | KDHFCO_01005 or KDHFCO_02295 or KDHFCO_03965 or KDHFCO_05495 or KDHFCO_07585 or KDHFCO_09030 | -
rxn00816_c0: Lactose galactohydrolase | H2O + LACT => D-Glucose + Galactose | cytosol | 3.2.1.23 | KDHFCO_01005 or KDHFCO_02295 or KDHFCO_03965 or KDHFCO_05495 or KDHFCO_07585 or KDHFCO_09030 | -
rxn15230_c0: Lactose galactohydrolase | H2O + LACT => Galactose + ALPHA-D-GLUCOSE | cytosol | 3.2.1.23 | KDHFCO_01005 or KDHFCO_02295 or KDHFCO_03965 or KDHFCO_05495 or KDHFCO_07585 or KDHFCO_09030 | -
rxn32517_c0: Lactose galactohydrolase | H2O + LACT => beta D-Galactose + ALPHA-D-GLUCOSE | cytosol | 3.2.1.23 | KDHFCO_01005 or KDHFCO_02295 or KDHFCO_03965 or KDHFCO_05495 or KDHFCO_07585 or KDHFCO_09030 | -
rxn38052_c0: Lactase | H2O + LACT => beta-D-Glucose + beta D-Galactose | cytosol | 3.2.1.23 | KDHFCO_01005 or KDHFCO_02295 or KDHFCO_03965 or KDHFCO_05495 or KDHFCO_07585 or KDHFCO_09030 | -
rxn02409_c0: beta-D-Galactosyl-1,4-beta-D-glucosylceramide galactohydrolase | H2O + LacCer => beta D-Galactose + Glucocerebroside | cytosol | 3.2.1.23 | KDHFCO_01005 or KDHFCO_02295 or KDHFCO_03965 or KDHFCO_05495 or KDHFCO_07585 or KDHFCO_09030 | -
rxn03273_c0: 3-Ketolactose galactohydrolase | H2O + 3-Ketolactose => beta-D-Glucose + 3-Keto-beta-D-galactose | cytosol | 3.2.1.23 | KDHFCO_01005 or KDHFCO_02295 or KDHFCO_03965 or KDHFCO_05495 or KDHFCO_07585 or KDHFCO_09030 | -
rxn03462_c0: Gal-beta1->3GalNAc-beta1->4Gal-beta1->4Glc-beta1->1'Cer galactohydrolase | H2O + GA1 => Galactose + GA2 | cytosol | 3.2.1.23 | KDHFCO_01005 or KDHFCO_02295 or KDHFCO_03965 or KDHFCO_05495 or KDHFCO_07585 or KDHFCO_09030 | -
rxn06751_c0: glycosyl hydrolase family 35 protein | H2O + GM1 <=> Galactose + GM2 | cytosol | 3.2.1.23 | KDHFCO_01005 or KDHFCO_02295 or KDHFCO_03965 or KDHFCO_05495 or KDHFCO_07585 or KDHFCO_09030 | -
rxn11567_c0: beta-D-Galactosyl-1,4-beta-D-glucosylceramide galactohydrolase | H2O + LacCer => Galactose + Glucocerebroside | cytosol | 3.2.1.23 | KDHFCO_01005 or KDHFCO_02295 or KDHFCO_03965 or KDHFCO_05495 or KDHFCO_07585 or KDHFCO_09030 | -
rxn11612_c0: D-Galactosyl-N-acetyl-D-galactosaminyl-(N-acetylneuraminyl)-D- galactosyl-D-glucosylceramide galactohydrolase | H2O + GM1 => Galactose + GM2 | cytosol | 3.2.1.23 | KDHFCO_01005 or KDHFCO_02295 or KDHFCO_03965 or KDHFCO_05495 or KDHFCO_07585 or KDHFCO_09030 | -
rxn15402_c0: R06099 | H2O + LacCer => Glucocerebroside + alpha-D-Galactose | cytosol | 3.2.1.23 | KDHFCO_01005 or KDHFCO_02295 or KDHFCO_03965 or KDHFCO_05495 or KDHFCO_07585 or KDHFCO_09030 | -
rxn15483_c0: D-Galactosyl-N-acetyl-D-galactosaminyl-(N-acetylneuraminyl)-D- galactosyl-D-glucosylceramide galactohydrolase | H2O + GM1 => beta D-Galactose + GM2 | cytosol | 3.2.1.23 | KDHFCO_01005 or KDHFCO_02295 or KDHFCO_03965 or KDHFCO_05495 or KDHFCO_07585 or KDHFCO_09030 | -
rxn15484_c0: D-Galactosyl-N-acetyl-D-galactosaminyl-(N-acetylneuraminyl)-D- galactosyl-D-glucosylceramide galactohydrolase | H2O + GM1 => GM2 + alpha-D-Galactose | cytosol | 3.2.1.23 | KDHFCO_01005 or KDHFCO_02295 or KDHFCO_03965 or KDHFCO_05495 or KDHFCO_07585 or KDHFCO_09030 | -
rxn15513_c0: Gal-beta1->3GalNAc-beta1->4Gal-beta1->4Glc-beta1->1'Cer galactohydrolase | H2O + GA1 => beta D-Galactose + GA2 | cytosol | 3.2.1.23 | KDHFCO_01005 or KDHFCO_02295 or KDHFCO_03965 or KDHFCO_05495 or KDHFCO_07585 or KDHFCO_09030 | -
rxn15514_c0: Gal-beta1->3GalNAc-beta1->4Gal-beta1->4Glc-beta1->1'Cer galactohydrolase | H2O + GA1 => GA2 + alpha-D-Galactose | cytosol | 3.2.1.23 | KDHFCO_01005 or KDHFCO_02295 or KDHFCO_03965 or KDHFCO_05495 or KDHFCO_07585 or KDHFCO_09030 | -